Glycerophospholipid metabolism in Escherichia coli TW06591 (part 2 of 2)
Subsystem of AGORA2 Escherichia coli TW06591, a genome-scale metabolic model of Escherichia coli TW06591, version 2.01. It holds 190 reactions and 30 genes.

- CTP + H+ + 1,2-dianteisoheptadecanoyl-sn-glycerol 3-phosphate (14-methyl-hexadecanoyl, anteiso-C17) => CDP-1,2-dianteisoheptadecanoylglycerol (14-methyl-hexadecanoyl, anteiso-C17) + Diphosphate in the cytosol. anteisoheptadecanoyl-phosphatidate cytidylyltransferase (EC 2.7.7.41), encoded by ECTW06591_RS00505 or ECTW06591_RS17935. MetaNetX MNXR80502.
- CDP-1,2-dianteisoheptadecanoylglycerol (14-methyl-hexadecanoyl, anteiso-C17) + Glycerol 3-phosphate => CMP + H+ + Phosphatidylglycerophosphate (14-methyl-hexadecanoyl, anteiso-C17) in the cytosol. anteisoheptadecanoyl-CDPdiacylglycerolsn-glycerol-3-phosphate 3-phosphatidyltransferase (EC 2.7.8.5), encoded by ECTW06591_RS14335 or ECTW06591_RS17940. MetaNetX MNXR28717.
- H2O + Phosphatidylglycerophosphate (14-methyl-hexadecanoyl, anteiso-C17) => Phosphatidylglycerol (14-methyl-hexadecanoyl, anteiso-C17) + phosphate in the cytosol. anteisoheptadecanoyl-Phosphatidylglycerophosphate phosphohydrolase (EC 3.1.3.27), encoded by ECTW06591_RS24095 or ECTW06591_RS18490. MetaNetX MNXR28723.
- CDP-1,2-dianteisoheptadecanoylglycerol (14-methyl-hexadecanoyl, anteiso-C17) + L-serine => CMP + H+ + Phosphatidylserine (14-methyl-hexadecanoyl, anteiso-C17) in the cytosol. anteisoheptadecanoyl-CDPdiacylglycerol-serine O-phosphatidyltransferase (EC 2.7.8.8), encoded by ECTW06591_RS10510. MetaNetX MNXR28684.
- H+ + Phosphatidylserine (14-methyl-hexadecanoyl, anteiso-C17) => CO2 + Phosphatidylethanolamine (14-methyl-hexadecanoyl, anteiso-C17) in the cytosol. anteisoheptadecanoyl-phosphatidylserine decarboxylase (EC 4.1.1.65), encoded by ECTW06591_RS02405. MetaNetX MNXR28690.
- Glycerol 3-phosphate + H+ + fa1coa,Iso-C14:0 CoA Isotetradecanoyl-CoA => 1-isotetradecanoyl-sn-glycerol 3-phosphate (12-methyl-tridecanoyl, iso-C14) + CoA in the cytosol. isotetradecanoyl-glycerol-3-phosphate O-acyltransferase (EC 2.3.1.15), encoded by ECTW06591_RS03200 or (ECTW06591_RS19770 and ECTW06591_RS08090). MetaNetX MNXR28664.
- 1-isotetradecanoyl-sn-glycerol 3-phosphate (12-methyl-tridecanoyl, iso-C14) + fa1coa,Iso-C14:0 CoA Isotetradecanoyl-CoA => CoA + H+ + 1,2-diisotetradecanoyl-sn-glycerol 3-phosphate (12-methyl-tridecanoyl, iso-C14) in the cytosol. isotetradecanoyl-1-acylglycerol-3-phosphate O-acyltransferase (EC 2.3.1.51), encoded by ECTW06591_RS08285. MetaNetX MNXR28673.
- CTP + H+ + 1,2-diisotetradecanoyl-sn-glycerol 3-phosphate (12-methyl-tridecanoyl, iso-C14) => CDP-1,2-diisotetradecanoylglycerol (12-methyl-tridecanoyl, iso-C14) + Diphosphate in the cytosol. isotetradecanoyl-phosphatidate cytidylyltransferase (EC 2.7.7.41), encoded by ECTW06591_RS00505 or ECTW06591_RS17935. MetaNetX MNXR80503.
- CDP-1,2-diisotetradecanoylglycerol (12-methyl-tridecanoyl, iso-C14) + Glycerol 3-phosphate => CMP + H+ + Phosphatidylglycerophosphate (12-methyltridecanoyl, iso-C14) in the cytosol. isotetradecanoyl-CDPdiacylglycerolsn-glycerol-3-phosphate 3-phosphatidyltransferase (EC 2.7.8.5), encoded by ECTW06591_RS17940 or ECTW06591_RS14335. MetaNetX MNXR28718.
- H2O + Phosphatidylglycerophosphate (12-methyltridecanoyl, iso-C14) => Phosphatidylglycerol (12-methyltridecanoyl, iso-C14) + phosphate in the cytosol. isotetradecanoyl-Phosphatidylglycerophosphate phosphohydrolase (EC 3.1.3.27), encoded by ECTW06591_RS24095 or ECTW06591_RS18490. MetaNetX MNXR28724.
- CDP-1,2-diisotetradecanoylglycerol (12-methyl-tridecanoyl, iso-C14) + L-serine => CMP + H+ + Phosphatidylserine (12-methyl-tridecanoyl, iso-C14) in the cytosol. isotetradecanoyl-CDPdiacylglycerol-serine O-phosphatidyltransferase (EC 2.7.8.8), encoded by ECTW06591_RS10510. MetaNetX MNXR28685.
- H+ + Phosphatidylserine (12-methyl-tridecanoyl, iso-C14) => CO2 + Phosphatidylethanolamine (12-methyl-tridecanoyl, iso-C14) in the cytosol. isotetradecanoyl-phosphatidylserine decarboxylase (EC 4.1.1.65), encoded by ECTW06591_RS02405. MetaNetX MNXR28691.
- Glycerol 3-phosphate + H+ + fa3coa,Iso-C15:0 CoA Isopentadecanoyl-CoA => 1-isopentadecanoyl-sn-glycerol 3-phosphate (13-methyl-tetradecanoyl, iso-C15) + CoA in the cytosol. isopentadecanoyl-glycerol-3-phosphate O-acyltransferase (EC 2.3.1.15), encoded by ECTW06591_RS03200 or (ECTW06591_RS08090 and ECTW06591_RS19770). MetaNetX MNXR28665.
- 1-isopentadecanoyl-sn-glycerol 3-phosphate (13-methyl-tetradecanoyl, iso-C15) + fa3coa,Iso-C15:0 CoA Isopentadecanoyl-CoA => CoA + H+ + 1,2-diisopentadecanoyl-sn-glycerol 3-phosphate (13-methyl-tetradecanoyl, iso-C15) in the cytosol. isopentadecanoyl-1-acylglycerol-3-phosphate O-acyltransferase (EC 2.3.1.51), encoded by ECTW06591_RS08285. MetaNetX MNXR28674.
- CTP + H+ + 1,2-diisopentadecanoyl-sn-glycerol 3-phosphate (13-methyl-tetradecanoyl, iso-C15) => CDP-1,2-diisopentadecanoylglycerol (13-methyl-tetradecanoyl, iso-C15) + Diphosphate in the cytosol. isopentadecanoyl-phosphatidate cytidylyltransferase (EC 2.7.7.41), encoded by ECTW06591_RS00505 or ECTW06591_RS17935. MetaNetX MNXR80504.
- CDP-1,2-diisopentadecanoylglycerol (13-methyl-tetradecanoyl, iso-C15) + Glycerol 3-phosphate => CMP + H+ + Phosphatidylglycerophosphate (13-methyltetradecanoyl, iso-C15) in the cytosol. isopentadecanoyl-CDPdiacylglycerolsn-glycerol-3-phosphate 3-phosphatidyltransferase (EC 2.7.8.5), encoded by ECTW06591_RS14335 or ECTW06591_RS17940. MetaNetX MNXR28719.
- H2O + Phosphatidylglycerophosphate (13-methyltetradecanoyl, iso-C15) => Phosphatidylglycerol (13-methyltetradecanoyl, iso-C15) + phosphate in the cytosol. isopentadecanoyl-Phosphatidylglycerophosphate phosphohydrolase (EC 3.1.3.27), encoded by ECTW06591_RS24095 or ECTW06591_RS18490. MetaNetX MNXR28725.
- CDP-1,2-diisopentadecanoylglycerol (13-methyl-tetradecanoyl, iso-C15) + L-serine => CMP + H+ + Phosphatidylserine (13-methyl-tetradecanoyl, iso-C15) in the cytosol. isopentadecanoyl-CDPdiacylglycerol-serine O-phosphatidyltransferase (EC 2.7.8.8), encoded by ECTW06591_RS10510. MetaNetX MNXR28686.
- H+ + Phosphatidylserine (13-methyl-tetradecanoyl, iso-C15) => CO2 + Phosphatidylethanolamine (13-methyl-tetradecanoyl, iso-C15) in the cytosol. isopentadecanoyl-phosphatidylserine decarboxylase (EC 4.1.1.65), encoded by ECTW06591_RS02405. MetaNetX MNXR28692.
- Glycerol 3-phosphate + H+ + fa6coa,Iso-C16:0 CoA Isohexadecanoyl-CoA => 1-isohexadecanoyl-sn-glycerol 3-phosphate (14-methyl-pentadecanoyl, iso-C16) + CoA in the cytosol. isohexadecanoyl-glycerol-3-phosphate O-acyltransferase (EC 2.3.1.15), encoded by ECTW06591_RS03200 or (ECTW06591_RS08090 and ECTW06591_RS19770). MetaNetX MNXR28667.
- 1-isohexadecanoyl-sn-glycerol 3-phosphate (14-methyl-pentadecanoyl, iso-C16) + fa6coa,Iso-C16:0 CoA Isohexadecanoyl-CoA => CoA + H+ + 1,2-diisohexadecanoyl-sn-glycerol 3-phosphate (14-methyl-pentadecanoyl, iso-C16) in the cytosol. isohexadecanoyl-1-acylglycerol-3-phosphate O-acyltransferase (EC 2.3.1.51), encoded by ECTW06591_RS08285. MetaNetX MNXR28676.
- CTP + H+ + 1,2-diisohexadecanoyl-sn-glycerol 3-phosphate (14-methyl-pentadecanoyl, iso-C16) => CDP-1,2-diisohexadecanoylglycerol (14-methyl-pentadecanoyl, iso-C16) + Diphosphate in the cytosol. isohexadecanoyl-phosphatidate cytidylyltransferase (EC 2.7.7.41), encoded by ECTW06591_RS00505 or ECTW06591_RS17935. MetaNetX MNXR80506.
- CDP-1,2-diisohexadecanoylglycerol (14-methyl-pentadecanoyl, iso-C16) + Glycerol 3-phosphate => CMP + H+ + Phosphatidylglycerophosphate (14-methylpentadecanoyl, iso-C16) in the cytosol. isohexadecanoyl-CDPdiacylglycerolsn-glycerol-3-phosphate 3-phosphatidyltransferase (EC 2.7.8.5), encoded by ECTW06591_RS17940 or ECTW06591_RS14335. MetaNetX MNXR28721.
- H2O + Phosphatidylglycerophosphate (14-methylpentadecanoyl, iso-C16) => Phosphatidylglycerol (14-methylpentadecanoyl, iso-C16) + phosphate in the cytosol. isohexadecanoyl-Phosphatidylglycerophosphate phosphohydrolase (EC 3.1.3.27), encoded by ECTW06591_RS24095 or ECTW06591_RS18490. MetaNetX MNXR28727.
- CDP-1,2-diisohexadecanoylglycerol (14-methyl-pentadecanoyl, iso-C16) + L-serine => CMP + H+ + Phosphatidylserine (14-methyl-pentadecanoyl, iso-C16) in the cytosol. isohexadecanoyl-CDPdiacylglycerol-serine O-phosphatidyltransferase (EC 2.7.8.8), encoded by ECTW06591_RS10510. MetaNetX MNXR28688.
- H+ + Phosphatidylserine (14-methyl-pentadecanoyl, iso-C16) => CO2 + Phosphatidylethanolamine (14-methyl-pentadecanoyl, iso-C16) in the cytosol. isohexadecanoyl-phosphatidylserine decarboxylase (EC 4.1.1.65), encoded by ECTW06591_RS02405. MetaNetX MNXR28694.
- Glycerol 3-phosphate + fa11coa, Iso-C17:0 CoA Isoheptadecanoyl-CoA => 1-isoheptadecanoyl-sn-glycerol 3-phosphate (15-methyl-hexadecanoyl, iso-C17) + CoA in the cytosol. isoheptadecanoyl-glycerol-3-phosphate O-acyltransferase (EC 2.3.1.15), encoded by ECTW06591_RS03200 or (ECTW06591_RS08090 and ECTW06591_RS19770). MetaNetX MNXR28662.
- 1-isoheptadecanoyl-sn-glycerol 3-phosphate (15-methyl-hexadecanoyl, iso-C17) + fa11coa, Iso-C17:0 CoA Isoheptadecanoyl-CoA => CoA + 1,2-diisoheptadecanoyl-sn-glycerol 3-phosphate (15-methyl-hexadecanoyl, iso-C17) in the cytosol. isoheptadecanoyl-1-acylglycerol-3-phosphate O-acyltransferase (EC 2.3.1.51), encoded by ECTW06591_RS08285. MetaNetX MNXR28672.
- CTP + H+ + 1,2-diisoheptadecanoyl-sn-glycerol 3-phosphate (15-methyl-hexadecanoyl, iso-C17) => CDP-1,2-diisoheptadecanoylglycerol (15-methyl-hexadecanoyl, iso-C17) + Diphosphate in the cytosol. isoheptadecanoyl-phosphatidate cytidylyltransferase (EC 2.7.7.41), encoded by ECTW06591_RS17935 or ECTW06591_RS00505. MetaNetX MNXR80501.
- CDP-1,2-diisoheptadecanoylglycerol (15-methyl-hexadecanoyl, iso-C17) + Glycerol 3-phosphate => CMP + H+ + Phosphatidylglycerophosphate (15-methyl-hexadecanoyl, iso-C17) in the cytosol. isoheptadecanoyl-CDPdiacylglycerolsn-glycerol-3-phosphate 3-phosphatidyltransferase (EC 2.7.8.5), encoded by ECTW06591_RS14335 or ECTW06591_RS17940. MetaNetX MNXR28716.
- H2O + Phosphatidylglycerophosphate (15-methyl-hexadecanoyl, iso-C17) => Phosphatidylglycerol (15-methyl-hexadecanoyl, iso-C17) + phosphate in the cytosol. isoheptadecanoyl-Phosphatidylglycerophosphate phosphohydrolase (EC 3.1.3.27), encoded by ECTW06591_RS24095 or ECTW06591_RS18490. MetaNetX MNXR28722.
- CDP-1,2-diisoheptadecanoylglycerol (15-methyl-hexadecanoyl, iso-C17) + L-serine => CMP + H+ + Phosphatidylserine (15-methyl-hexadecanoyl, iso-C17) in the cytosol. isoheptadecanoyl-CDPdiacylglycerol-serine O-phosphatidyltransferase (EC 2.7.8.8), encoded by ECTW06591_RS10510. MetaNetX MNXR28683.
- H+ + Phosphatidylserine (15-methyl-hexadecanoyl, iso-C17) => CO2 + Phosphatidylethanolamine (15-methyl-hexadecanoyl, iso-C17) in the cytosol. isoheptadecanoyl-phosphatidylserine decarboxylase (EC 4.1.1.65), encoded by ECTW06591_RS02405. MetaNetX MNXR28689.
- Glycerol 3-phosphate + NAD+ <=> Dihydroxyacetone phosphate + H+ + NADH in the cytosol. Glycerol-3-Phosphate Dehydrogenase (NAD) (EC 1.1.1.94), encoded by ECTW06591_RS05370. MetaNetX MNXR2438.
- Dihydroxyacetone phosphate + H2O => glycerone + phosphate in the cytosol. Alkaline Phosphatase (EC 3.1.3.1), encoded by ECTW06591_RS24285. MetaNetX MNXR662.
- Glycerol 3-phosphate + NADP+ => Dihydroxyacetone phosphate + H+ + NADPH in the cytosol. glycerol-3-phosphate dehydrogenase (NADP) (EC 1.1.1.94), encoded by ECTW06591_RS05370. Rhea 11099; KEGG R00844; MetaNetX MNXR99877.
- Glycerol 3-phosphate + Ubiquinone-8 => Dihydroxyacetone phosphate + Ubiquinol-8 in the cytosol. glycerol-3-phosphate dehydrogenase (ubiquinone-8) (EC 1.1.99.5), encoded by ECTW06591_RS06450 or (ECTW06591_RS12290 and ECTW06591_RS12295). MetaNetX MNXR69074.
- Glycerol 3-phosphate + Menaquinone 8 => Dihydroxyacetone phosphate + Menaquinol 8 in the cytosol. glycerol-3-phosphate dehydrogenase (menaquinone-8) (EC 1.1.99.5), encoded by ECTW06591_RS06450 or (ECTW06591_RS12290 and ECTW06591_RS12295). MetaNetX MNXR26706.
- 2-Demethylmenaquinone 8 + Glycerol 3-phosphate => 2-Demethylmenaquinol 8 + Dihydroxyacetone phosphate in the cytosol. glycerol-3-phosphate dehydrogenase (demethylmenaquinone-8) (EC 1.1.99.5), encoded by ECTW06591_RS06450 or (ECTW06591_RS12295 and ECTW06591_RS12290). MetaNetX MNXR69075.
- FAD + Glycerol 3-phosphate => Dihydroxyacetone phosphate + FADH2 in the cytosol. glycerol 3 phosphate dehydrogenase FAD irreversible, encoded by ECTW06591_RS12290 or ECTW06591_RS06450 or ECTW06591_RS12295.
- CDP-1,2-ditetradecanoylglycerol + L-serine => CMP + H+ + phosphatidylserine (ditetradecanoyl, n-C14:0) in the cytosol. Phosphatidylserine syntase (n-C14:0) (EC 2.7.8.8), encoded by ECTW06591_RS10510. MetaNetX MNXR69813.
- H+ + phosphatidylserine (ditetradecanoyl, n-C14:0) => CO2 + phosphatidylethanolamine (ditetradecanoyl, n-C14:0) in the cytosol. Phosphatidylserine decarboxylase (n-C14:0) (EC 4.1.1.65), encoded by ECTW06591_RS02405. MetaNetX MNXR69802.
- ATP + CoA + Pimelate => AMP + Pimeloyl-CoA + Diphosphate in the cytosol. 6-carboxyhexanoate-CoA ligase (EC 6.2.1.14), no gene assigned. MetaNetX MNXR1141.
- 1,2-Diacyl-sn-glycerol (didodecanoyl, n-C12:0) + ATP => ADP + H+ + 1,2-didodecanoyl-sn-glycerol 3-phosphate in the cytosol. diacylglycerol kinase (n-C12:0) (EC 2.7.1.107), encoded by ECTW06591_RS03195. MetaNetX MNXR94179.
- 1,2-Diacyl-sn-glycerol (ditetradecanoyl, n-C14:0) + ATP => ADP + H+ + 1,2-ditetradecanoyl-sn-glycerol 3-phosphate in the cytosol. diacylglycerol kinase (n-C14:0) (EC 2.7.1.107), encoded by ECTW06591_RS03195. MetaNetX MNXR94180.
- 1,2-Diacyl-sn-glycerol (ditetradec-7-enoyl, n-C14:1) + ATP => ADP + H+ + 1,2-ditetradec-7-enoyl-sn-glycerol 3-phosphate in the cytosol. diacylglycerol kinase (n-C14:1) (EC 2.7.1.107), encoded by ECTW06591_RS03195. MetaNetX MNXR94181.
- 1,2-Diacyl-sn-glycerol (dihexadecanoyl, n-C16:0) + ATP => ADP + H+ + 1,2-dihexadecanoyl-sn-glycerol 3-phosphate in the cytosol. diacylglycerol kinase (n-C16:0) (EC 2.7.1.107), encoded by ECTW06591_RS03195. MetaNetX MNXR82117.
- 1,2-Diacyl-sn-glycerol (dihexadec-9-enoyl, n-C16:1) + ATP => ADP + H+ + 1,2-dihexadec-9-enoyl-sn-glycerol 3-phosphate in the cytosol. diacylglycerol kinase (n-C16:1) (EC 2.7.1.107), encoded by ECTW06591_RS03195. MetaNetX MNXR94182.
- 1,2-Diacyl-sn-glycerol (dioctadecanoyl, n-C18:0) + ATP => ADP + H+ + 1,2-dioctadecanoyl-sn-glycerol 3-phosphate in the cytosol. diacylglycerol kinase (n-C18:0) (EC 2.7.1.107), encoded by ECTW06591_RS03195. MetaNetX MNXR94183.
- 1,2-Diacyl-sn-glycerol (dioctadec-11-enoyl, n-C18:1) + ATP => ADP + H+ + 1,2-dioctadec-11-enoyl-sn-glycerol 3-phosphate in the cytosol. diacylglycerol kinase (n-C18:1) (EC 2.7.1.107), encoded by ECTW06591_RS03195. MetaNetX MNXR94184.
- sn-Glycero-3-phosphocholine + H2O => Choline + Glycerol 3-phosphate + H+ in the cytosol. Glycerophosphodiester Phosphodiesterase (Glycerophosphocholine) (EC 3.1.4.2, 3.1.4.46), encoded by ECTW06591_RS06330 or ECTW06591_RS12305. Rhea 16064; KEGG R01030; MetaNetX MNXR100410.
- 1,2-Dianteisoheptadecanoyl-sn-glycerol + ATP => ADP + H+ + 1,2-dianteisoheptadecanoyl-sn-glycerol 3-phosphate (14-methyl-hexadecanoyl, anteiso-C17) in the cytosol. anteisoheptadecanoyl-Diacylglycerol kinase (EC 2.7.1.107), encoded by ECTW06591_RS03195. MetaNetX MNXR28711.
- 1,2-Dianteisopentadecanoyl-sn-glycerol + ATP => ADP + H+ + 1,2-dianteisopentadecanoyl-sn-glycerol 3-phosphate (12-methyl-tetradecanoyl, anteiso-C15) in the cytosol. anteisopentadecanoyl-Diacylglycerol kinase (EC 2.7.1.107), encoded by ECTW06591_RS03195. MetaNetX MNXR28714.
- 1,2-Diisoheptadecanoyl-sn-glycerol + ATP => ADP + H+ + 1,2-diisoheptadecanoyl-sn-glycerol 3-phosphate (15-methyl-hexadecanoyl, iso-C17) in the cytosol. isoheptadecanoyl-Diacylglycerol kinase (EC 2.7.1.107), encoded by ECTW06591_RS03195. MetaNetX MNXR28710.
- 1,2-Diisohexadecanoyl-sn-glycerol + ATP => ADP + H+ + 1,2-diisohexadecanoyl-sn-glycerol 3-phosphate (14-methyl-pentadecanoyl, iso-C16) in the cytosol. isohexadecanoyl-Diacylglycerol kinase (EC 2.7.1.107), encoded by ECTW06591_RS03195. MetaNetX MNXR28715.
- 1,2-Diisopentadecanoyl-sn-glycerol + ATP => ADP + H+ + 1,2-diisopentadecanoyl-sn-glycerol 3-phosphate (13-methyl-tetradecanoyl, iso-C15) in the cytosol. isopentadecanoyl-Diacylglycerol kinase (EC 2.7.1.107), encoded by ECTW06591_RS03195. MetaNetX MNXR28713.
- 1,2-Diisotetradecanoyl-sn-glycerol + ATP => ADP + H+ + 1,2-diisotetradecanoyl-sn-glycerol 3-phosphate (12-methyl-tridecanoyl, iso-C14) in the cytosol. isotetradecanoyl-Diacylglycerol kinase (EC 2.7.1.107), encoded by ECTW06591_RS03195. MetaNetX MNXR28712.
- 1-Acyl-sn-glycero-3-phosphoethanolamine (n-C12:0) + H2O => laurate + sn-Glycero-3-phosphoethanolamine + H+ in the cytosol. Lysophospholipase L1 (2-acylglycerophosphoethanolamine, n-C12:0) (EC 3.1.1.5), encoded by ECTW06591_RS03910. MetaNetX MNXR94194.
- sn-Glycero-3-phosphoethanolamine + H2O => Ethanolamine + Glycerol 3-phosphate + H+ in the cytosol. Glycerophosphodiester phosphodiesterase (Glycerophosphoethanolamine) (EC 3.1.4.46), encoded by ECTW06591_RS06330 or ECTW06591_RS12305. MetaNetX MNXR2803.
- 1-Acyl-sn-glycero-3-phosphoethanolamine (n-C14:0) + H2O => sn-Glycero-3-phosphoethanolamine + H+ + tetradecanoate (n-C14:0) in the cytosol. Lysophospholipase L1 (2-acylglycerophosphoethanolamine, n-C14:0) (EC 3.1.1.5), encoded by ECTW06591_RS03910. MetaNetX MNXR3277.
- 1-Acyl-sn-glycero-3-phosphoethanolamine (n-C14:1) + H2O => sn-Glycero-3-phosphoethanolamine + H+ + tetradecenoate (n-C14:1) in the cytosol. Lysophospholipase L1 (2-acylglycerophosphoethanolamine, n-C14:1) (EC 3.1.1.5), encoded by ECTW06591_RS03910. MetaNetX MNXR94195.
- 1-Acyl-sn-glycero-3-phosphoethanolamine (n-C16:0) + H2O => sn-Glycero-3-phosphoethanolamine + H+ + Hexadecanoate (n-C16:0) in the cytosol. Lysophospholipase L1 (2-acylglycerophosphoethanolamine, n-C16:0) (EC 3.1.1.5), encoded by ECTW06591_RS03910. MetaNetX MNXR3279.
- 1-Acyl-sn-glycero-3-phosphoethanolamine (n-C16:1) + H2O => sn-Glycero-3-phosphoethanolamine + H+ + Hexadecenoate (n-C16:1) in the cytosol. Lysophospholipase L1 (2-acylglycerophosphoethanolamine, n-C16:1) (EC 3.1.1.5), encoded by ECTW06591_RS03910. MetaNetX MNXR94196.
- 1-Acyl-sn-glycero-3-phosphoethanolamine (n-C18:0) + H2O => sn-Glycero-3-phosphoethanolamine + H+ + octadecanoate (n-C18:0) in the cytosol. Lysophospholipase L1 (2-acylglycerophosphoethanolamine, n-C18:0) (EC 3.1.1.5), encoded by ECTW06591_RS03910. MetaNetX MNXR80382.
- 1-Acyl-sn-glycero-3-phosphoethanolamine (n-C18:1) + H2O => sn-Glycero-3-phosphoethanolamine + H+ + octadecenoate (n-C18:1) in the cytosol. Lysophospholipase L1 (2-acylglycerophosphoethanolamine, n-C18:1) (EC 3.1.1.5), encoded by ECTW06591_RS03910. MetaNetX MNXR80383.
- 1-Acyl-sn-glycero-3-phosphoglycerol (n-C12:0) + H2O => laurate + Glycerophosphoglycerol + H+ in the cytosol. Lysophospholipase L1 (2-acylglycerophosphoglycerol, n-C12:0) (EC 3.1.1.5), encoded by ECTW06591_RS03910. MetaNetX MNXR94197.
- Glycerophosphoglycerol + H2O => Glycerol 3-phosphate + Glycerol + H+ in the cytosol. Glycerophosphodiester phosphodiesterase (Glycerophosphoglycerol) (EC 3.1.4.46), encoded by ECTW06591_RS06330 or ECTW06591_RS12305. MetaNetX MNXR69183.
- 1-Acyl-sn-glycero-3-phosphoglycerol (n-C14:0) + H2O => Glycerophosphoglycerol + H+ + tetradecanoate (n-C14:0) in the cytosol. Lysophospholipase L1 (2-acylglycerophosphoglycerol, n-C14:0) (EC 3.1.1.5), encoded by ECTW06591_RS03910. MetaNetX MNXR94198.
- 1-Acyl-sn-glycero-3-phosphoglycerol (n-C14:1) + H2O => Glycerophosphoglycerol + H+ + tetradecenoate (n-C14:1) in the cytosol. Lysophospholipase L1 (2-acylglycerophosphoglycerol, n-C14:1) (EC 3.1.1.5), encoded by ECTW06591_RS03910. MetaNetX MNXR94199.
- 1-Acyl-sn-glycero-3-phosphoglycerol (n-C16:0) + H2O => Glycerophosphoglycerol + H+ + Hexadecanoate (n-C16:0) in the cytosol. Lysophospholipase L1 (2-acylglycerophosphoglycerol, n-C16:0) (EC 3.1.1.5), encoded by ECTW06591_RS03910. MetaNetX MNXR94200.
- 1-Acyl-sn-glycero-3-phosphoglycerol (n-C16:1) + H2O => Glycerophosphoglycerol + H+ + Hexadecenoate (n-C16:1) in the cytosol. Lysophospholipase L1 (2-acylglycerophosphoglycerol, n-C16:1) (EC 3.1.1.5), encoded by ECTW06591_RS03910. MetaNetX MNXR94201.
- 1-Acyl-sn-glycero-3-phosphoglycerol (n-C18:0) + H2O => Glycerophosphoglycerol + H+ + octadecanoate (n-C18:0) in the cytosol. Lysophospholipase L1 (2-acylglycerophosphoglycerol, n-C18:0) (EC 3.1.1.5), encoded by ECTW06591_RS03910. MetaNetX MNXR94202.
- 1-Acyl-sn-glycero-3-phosphoglycerol (n-C18:1) + H2O => Glycerophosphoglycerol + H+ + octadecenoate (n-C18:1) in the cytosol. Lysophospholipase L1 (2-acylglycerophosphoglycerol, n-C18:1) (EC 3.1.1.5), encoded by ECTW06591_RS03910. MetaNetX MNXR69346.
- 2-dodecanoyl-sn-glycerol 3-phosphate + H2O => laurate + Glycerol 3-phosphate + 2 H+ in the cytosol. Lysophospholipase L2 (2-acylglycerophosphotidate, n-C12:0) (EC 3.1.1.5), encoded by ECTW06591_RS03910. MetaNetX MNXR69347.
- 2-tetradecanoyl-sn-glycerol 3-phosphate + H2O => Glycerol 3-phosphate + 2 H+ + tetradecanoate (n-C14:0) in the cytosol. Lysophospholipase L2 (2-acylglycerophosphotidate, n-C14:0) (EC 3.1.1.5), encoded by ECTW06591_RS03910. MetaNetX MNXR69348.
- 2-tetradec-7-enoyl-sn-glycerol 3-phosphate + H2O => Glycerol 3-phosphate + 2 H+ + tetradecenoate (n-C14:1) in the cytosol. Lysophospholipase L2 (2-acylglycerophosphotidate, n-C14:1) (EC 3.1.1.5), encoded by ECTW06591_RS03910. MetaNetX MNXR69349.
- 2-hexadecanoyl-sn-glycerol 3-phosphate + H2O => Glycerol 3-phosphate + 2 H+ + Hexadecanoate (n-C16:0) in the cytosol. Lysophospholipase L2 (2-acylglycerophosphotidate, n-C16:0) (EC 3.1.1.5), encoded by ECTW06591_RS03910. MetaNetX MNXR83224.
- 2-hexadec-9-enoyl-sn-glycerol 3-phosphate + H2O => Glycerol 3-phosphate + 2 H+ + Hexadecenoate (n-C16:1) in the cytosol. Lysophospholipase L2 (2-acylglycerophosphotidate, n-C16:1) (EC 3.1.1.5), encoded by ECTW06591_RS03910. MetaNetX MNXR80385.
- 2-octadecanoyl-sn-glycerol 3-phosphate + H2O => Glycerol 3-phosphate + 2 H+ + octadecanoate (n-C18:0) in the cytosol. Lysophospholipase L2 (2-acylglycerophosphotidate, n-C18:0) (EC 3.1.1.5), encoded by ECTW06591_RS03910. MetaNetX MNXR83225.
- 2-octadec-11-enoyl-sn-glycerol 3-phosphate + H2O => Glycerol 3-phosphate + 2 H+ + octadecenoate (n-C18:1) in the cytosol. Lysophospholipase L2 (2-acylglycerophosphotidate, n-C18:1) (EC 3.1.1.5), encoded by ECTW06591_RS03910. MetaNetX MNXR69352.
- 2-Acyl-sn-glycero-3-phosphoethanolamine (n-C12:0) + H2O => laurate + sn-Glycero-3-phosphoethanolamine + H+ in the cytosol. Lysophospholipase L2 (2-acylglycerophosphoethanolamine, n-C12:0) (EC 3.1.1.5), encoded by ECTW06591_RS03910. MetaNetX MNXR94217.
- 2-Acyl-sn-glycero-3-phosphoethanolamine (n-C14:0) + H2O => sn-Glycero-3-phosphoethanolamine + H+ + tetradecanoate (n-C14:0) in the cytosol. Lysophospholipase L2 (2-acylglycerophosphoethanolamine, n-C14:0) (EC 3.1.1.5), encoded by ECTW06591_RS03910. MetaNetX MNXR3312.
- 2-Acyl-sn-glycero-3-phosphoethanolamine (n-C14:1) + H2O => sn-Glycero-3-phosphoethanolamine + H+ + tetradecenoate (n-C14:1) in the cytosol. Lysophospholipase L2 (2-acylglycerophosphoethanolamine, n-C14:1) (EC 3.1.1.5), encoded by ECTW06591_RS03910. MetaNetX MNXR94218.
- 2-Acyl-sn-glycero-3-phosphoethanolamine (n-C16:0) + H2O => sn-Glycero-3-phosphoethanolamine + H+ + Hexadecanoate (n-C16:0) in the cytosol. Lysophospholipase L2 (2-acylglycerophosphoethanolamine, n-C16:0) (EC 3.1.1.5), encoded by ECTW06591_RS03910. MetaNetX MNXR69370.
- 2-Acyl-sn-glycero-3-phosphoethanolamine (n-C16:1) + H2O => sn-Glycero-3-phosphoethanolamine + H+ + Hexadecenoate (n-C16:1) in the cytosol. Lysophospholipase L2 (2-acylglycerophosphoethanolamine, n-C16:1) (EC 3.1.1.5), encoded by ECTW06591_RS03910. MetaNetX MNXR94219.
- 2-Acyl-sn-glycero-3-phosphoethanolamine (n-C18:0) + H2O => sn-Glycero-3-phosphoethanolamine + H+ + octadecanoate (n-C18:0) in the cytosol. Lysophospholipase L2 (2-acylglycerophosphoethanolamine, n-C18:0) (EC 3.1.1.5), encoded by ECTW06591_RS03910. MetaNetX MNXR69371.
- 2-Acyl-sn-glycero-3-phosphoethanolamine (n-C18:1) + H2O => sn-Glycero-3-phosphoethanolamine + H+ + octadecenoate (n-C18:1) in the cytosol. Lysophospholipase L2 (2-acylglycerophosphoethanolamine, n-C18:1) (EC 3.1.1.5), encoded by ECTW06591_RS03910. MetaNetX MNXR94220.
- 2-Acyl-sn-glycero-3-phosphoglycerol (n-C12:0) + H2O => laurate + Glycerophosphoglycerol + H+ in the cytosol. Lysophospholipase L2 (2-acylglycerophosphoglycerol, n-C12:0) (EC 3.1.1.5), encoded by ECTW06591_RS03910. MetaNetX MNXR94221.
- 2-Acyl-sn-glycero-3-phosphoglycerol (n-C14:0) + H2O => Glycerophosphoglycerol + H+ + tetradecanoate (n-C14:0) in the cytosol. Lysophospholipase L2 (2-acylglycerophosphoglycerol, n-C14:0) (EC 3.1.1.5), encoded by ECTW06591_RS03910. MetaNetX MNXR94222.
- 2-Acyl-sn-glycero-3-phosphoglycerol (n-C14:1) + H2O => Glycerophosphoglycerol + H+ + tetradecenoate (n-C14:1) in the cytosol. Lysophospholipase L2 (2-acylglycerophosphoglycerol, n-C14:1) (EC 3.1.1.5), encoded by ECTW06591_RS03910. MetaNetX MNXR94223.
- 2-Acyl-sn-glycero-3-phosphoglycerol (n-C16:0) + H2O => Glycerophosphoglycerol + H+ + Hexadecanoate (n-C16:0) in the cytosol. Lysophospholipase L2 (2-acylglycerophosphoglycerol, n-C16:0) (EC 3.1.1.5), encoded by ECTW06591_RS03910. MetaNetX MNXR94224.
- 2-Acyl-sn-glycero-3-phosphoglycerol (n-C16:1) + H2O => Glycerophosphoglycerol + H+ + Hexadecenoate (n-C16:1) in the cytosol. Lysophospholipase L2 (2-acylglycerophosphoglycerol, n-C16:1) (EC 3.1.1.5), encoded by ECTW06591_RS03910. MetaNetX MNXR94225.
- 2-Acyl-sn-glycero-3-phosphoglycerol (n-C18:0) + H2O => Glycerophosphoglycerol + H+ + octadecanoate (n-C18:0) in the cytosol. Lysophospholipase L2 (2-acylglycerophosphoglycerol, n-C18:0) (EC 3.1.1.5), encoded by ECTW06591_RS03910. MetaNetX MNXR94226.
- 2-Acyl-sn-glycero-3-phosphoglycerol (n-C18:1) + H2O => Glycerophosphoglycerol + H+ + octadecenoate (n-C18:1) in the cytosol. Lysophospholipase L2 (2-acylglycerophosphoglycerol, n-C18:1) (EC 3.1.1.5), encoded by ECTW06591_RS03910. MetaNetX MNXR94227.